Pathway: Ribosome - Ehrlichia chaffeensis Arkansas
KEGG pathway ech03010
Organism: Ehrlichia chaffeensis Arkansas (Prokaryotes > Bacteria > Alphaproteobacteria > Ehrlichia)
Genes are placed on KEGG's reference pathway by orthology. The organism may not use every step.
Class: Genetic Information Processing > Translation

## Genes
rrsA (ECH_0919): 16S ribosomal RNA [K01977]
rrlE (ECH_0222): 23S ribosomal RNA [K01980]
rrfC (ECH_0223): 5S ribosomal RNA [K01985]
rplA (ECH_0955): large subunit ribosomal protein L1 [K02863]
rplJ (ECH_0954): large subunit ribosomal protein L10 [K02864]
rplK (ECH_0956): large subunit ribosomal protein L11 [K02867]
rplM (ECH_1019): large subunit ribosomal protein L13 [K02871]
rplN (ECH_0419): large subunit ribosomal protein L14 [K02874]
rplO (ECH_0427): large subunit ribosomal protein L15 [K02876]
rplP (ECH_0416): large subunit ribosomal protein L16 [K02878]
rplQ (ECH_0433): large subunit ribosomal protein L17 [K02879]
rplR (ECH_0425): large subunit ribosomal protein L18 [K02881]
rplS (ECH_0004): large subunit ribosomal protein L19 [K02884]
rplB (ECH_0412): large subunit ribosomal protein L2 [K02886]
rplT (ECH_0197): large subunit ribosomal protein L20 [K02887]
rplU (ECH_0545): large subunit ribosomal protein L21 [K02888]
rplV (ECH_0414): large subunit ribosomal protein L22 [K02890]
rplW (ECH_0411): large subunit ribosomal protein L23 [K02892]
rplX (ECH_0420): large subunit ribosomal protein L24 [K02895]
ECH_0142: large subunit ribosomal protein L25 [K02897]
rpmA (ECH_0546): large subunit ribosomal protein L27 [K02899]
rpmB (ECH_0484): large subunit ribosomal protein L28 [K02902]
rpmC (ECH_0417): large subunit ribosomal protein L29 [K02904]
rplC (ECH_0409): large subunit ribosomal protein L3 [K02906]
rpmE (ECH_0226): large subunit ribosomal protein L31 [K02909]
rpmF (ECH_0446): large subunit ribosomal protein L32 [K02911]
rpmG (ECH_0876): large subunit ribosomal protein L33 [K02913]
rpmH (ECH_0440): large subunit ribosomal protein L34 [K02914]
rpmI (ECH_0198): large subunit ribosomal protein L35 [K02916]
rpmJ (ECH_0656): large subunit ribosomal protein L36 [K02919]
rplD (ECH_0410): large subunit ribosomal protein L4 [K02926]
rplE (ECH_0421): large subunit ribosomal protein L5 [K02931]
rplF (ECH_0424): large subunit ribosomal protein L6 [K02933]
rplL (ECH_0953): large subunit ribosomal protein L7/L12 [K02935]
rplI (ECH_0310): large subunit ribosomal protein L9 [K02939]
ECH_0402: small subunit ribosomal protein S1 [K02945]
rpsJ (ECH_0408): small subunit ribosomal protein S10 [K02946]
rpsK (ECH_0431): small subunit ribosomal protein S11 [K02948]
rpsL (ECH_0963): small subunit ribosomal protein S12 [K02950]
rpsM (ECH_0430): small subunit ribosomal protein S13 [K02952]
rpsN (ECH_0422): small subunit ribosomal protein S14 [K02954]
rpsO (ECH_0727): small subunit ribosomal protein S15 [K02956]
rpsP (ECH_0192): small subunit ribosomal protein S16 [K02959]
rpsQ (ECH_0418): small subunit ribosomal protein S17 [K02961]
ECH_0309: small subunit ribosomal protein S18 [K02963]
rpsS (ECH_0413): small subunit ribosomal protein S19 [K02965]
rpsB (ECH_0514): small subunit ribosomal protein S2 [K02967]
rpsT (ECH_0071): small subunit ribosomal protein S20 [K02968]
rpsU (ECH_0978): small subunit ribosomal protein S21 [K02970]
rpsC (ECH_0415): small subunit ribosomal protein S3 [K02982]
rpsD (ECH_0912): small subunit ribosomal protein S4 [K02986]
rpsE (ECH_0426): small subunit ribosomal protein S5 [K02988]
rpsF (ECH_0308): small subunit ribosomal protein S6 [K02990]
rpsG (ECH_0962): small subunit ribosomal protein S7 [K02992]
rpsH (ECH_0423): small subunit ribosomal protein S8 [K02994]
rpsI (ECH_1018): small subunit ribosomal protein S9 [K02996]
